# Cardiolipin Biosynthesis CL(16:0/16:0/20:5(5Z,8Z,11Z,14Z,17Z)/22:5(4Z,7Z,10Z,13Z,16Z)) (SMP0663954)

Organism: Rattus norvegicus
Category: Metabolite Pathway / Metabolic
Propagated by homology from S

## Description
Cardiolipin (CL) is an important component of the inner mitochondrial membrane where it constitutes about 20% of the total lipid composition. It is essential for the optimal function of numerous enzymes that are involved in mitochondrial energy metabolism (Wikipedia). Cardiolipin biosynthesis occurs mainly in the mitochondria, but there also exists an alternative synthesis route for CDP-diacylglycerol that takes place in the endoplasmic reticulum. This second route may supplement this pathway. All membrane-localized enzymes are coloured dark green in the image. First, dihydroxyacetone phosphate (or glycerone phosphate) from glycolysis is used by the cytosolic enzyme glycerol-3-phosphate dehydrogenase [NAD(+)] to synthesize sn-glycerol 3-phosphate. Second, the mitochondrial outer membrane enzyme glycerol-3-phosphate acyltransferase esterifies an acyl-group to the sn-1 position of sn-glycerol 3-phosphate to form 1-acyl-sn-glycerol 3-phosphate (lysophosphatidic acid or LPA). Third, the enzyme 1-acyl-sn-glycerol-3-phosphate acyltransferase converts LPA into phosphatidic acid (PA or 1,2-diacyl-sn-glycerol 3-phosphate) by esterifying an acyl-group to the sn-2 position of the glycerol backbone. PA is then transferred to the inner mitochondrial membrane to continue cardiolipin synthesis. Fourth, magnesium-dependent phosphatidate cytidylyltransferase catalyzes the conversion of PA into CDP-diacylglycerol. Fifth, CDP-diacylglycerol--glycerol-3-phosphate 3-phosphatidyltransferase synthesizes phosphatidylglycerophosphate (PGP). Sixth, phosphatidylglycerophosphatase and protein-tyrosine phosphatase dephosphorylates PGP to form phosphatidylglycerol (PG). Last, cardiolipin synthase catalyzes the synthesis of cardiolipin by transferring a phosphatidyl group from a second CDP-diacylglycerol to PG. It requires a divalent metal cation cofactor.

## References
PMID 15057822, PMID 22673903, PMID 15489334, PMID 15632090